Propanoate metabolism in Yersinia pestis bv. Antiqua (strain Nepal516)
Subsystem of Path2Models BMID000000141375, a genome-scale metabolic model of Yersinia pestis bv. Antiqua (strain Nepal516). It holds 18 reactions and 16 genes.
The model assigns no subsystems; reactions are grouped by the KEGG pathway of their KEGG reaction, so a group may be only a fragment of its pathway. Arrows are two-way because the pipeline did not curate directions.

1. 3-Hydroxypropionyl-CoA hydro-lyase (MNXR4458_i), EC 4.2.1.116, 4.2.1.17
   H2O + acryloyl-CoA(4-) ⇌ 3-hydroxypropanoyl-CoA(4-)  (intracellular)
   Genes: YPN_0198 or YPN_2200
   KEGG R03045

2. glycerone-phosphate phosphate-lyase (methylglyoxal-forming) (MNXR3520_i), EC 4.2.3.3
   methylglyoxal + phosphate ⇌ glycerone phosphate  (intracellular)
   Genes: YPN_2538
   KEGG R01016

3. Acetyl-CoA:carbon-dioxide ligase (ADP-forming) (MNXR358_i), EC 6.4.1.2
   H(+) + malonyl-CoA(5-) + ADP + phosphate ⇌ acetyl-CoA(4-) + ATP + bicarbonate  (intracellular)
   Genes: YPN_2179 or YPN_2940 or YPN_3512 or YPN_3513
   KEGG R00742

4. 3-Oxopropanoate:NAD+ oxidoreductase (decarboxylating, CoA-acetylating) (MNXR3607_i), EC 1.2.1.-, 1.2.1.18, 1.2.1.27
   CoA + 3-oxopropanoate + NAD(+) ⇌ NADH(2-) + CO(2) + acetyl-CoA(4-)  (intracellular)
   Genes: YPN_1061
   KEGG R00705

5. 3-Oxopropanoate:NADP+ oxidoreductase (decarboxylating, CoA-acetylating) (MNXR5704_i), EC 1.2.1.-, 1.2.1.18
   CO(2) + acetyl-CoA(4-) + NADPH ⇌ CoA + 3-oxopropanoate + NADP(+)  (intracellular)
   Genes: YPN_1061
   KEGG R00706

6. beta-alanine:2-oxoglutarate aminotransferase (MNXR32735_i), EC 2.6.1.19, 2.6.1.55
   3-oxopropanoate + L-glutamate ⇌ beta-alanine zwitterion + 2-oxoglutarate  (intracellular)
   Genes: YPN_1294
   KEGG R00908

7. L-Alanine:3-oxopropanoate aminotransferase (MNXR738_i), EC 2.6.1.18
   3-oxopropanoate + L-alanine zwitterion ⇌ beta-alanine zwitterion + pyruvate  (intracellular)
   Genes: YPN_1294
   KEGG R00907

8. 3-oxopropanoate:NADP+ oxidoreductase (CoA-malonylating) (MNXR8994_i), EC 1.2.1.-, 1.2.1.18, 1.2.1.75
   H(+) + malonyl-CoA(5-) + NADPH ⇌ CoA + 3-oxopropanoate + NADP(+)  (intracellular)
   Genes: YPN_1061
   KEGG R00740

9. (S)-Methylmalonate semialdehyde:NAD+ oxidoreductase (CoA-propanoylating) (MNXR3609_i), EC 1.2.1.27
   CoA + NAD(+) + (S)-methylmalonate semialdehyde ⇌ NADH(2-) + CO(2) + propionyl-CoA(4-)  (intracellular)
   Genes: YPN_1061
   KEGG R00935

10. 3-Oxopropanoate:NAD+ oxidoreductase (decarboxylating, CoA-acetylating) (MNXR15324_i), EC 1.2.1.18
   H(+) + NADH(2-) + (R)-methylmalonyl-CoA(5-) ⇌ CoA + NAD(+) + (S)-methylmalonate semialdehyde  (intracellular)
   Genes: YPN_1061
   KEGG R03381

11. propanoyl-CoA:phosphate propanoyltransferase (MNXR4501_i), EC 2.3.1.8, 2.3.1.n10
   CoA + propanoyl phosphate ⇌ propionyl-CoA(4-) + phosphate  (intracellular)
   Genes: YPN_2159
   KEGG R00921

12. propanoyl-CoA:formate C-propanoyltransferase (MNXR3938_i), EC 2.3.1.54
   formate + propionyl-CoA(4-) ⇌ CoA + 2-oxobutanoate  (intracellular)
   Genes: YPN_2594
   KEGG R06987

13. Propionyladenylate:CoA propionyltransferase (MNXR5630_i), EC 6.2.1.1, 6.2.1.17
   H(+) + AMP + propionyl-CoA(4-) ⇌ CoA + propanoyl-AMP(1-)  (intracellular)
   Genes: YPN_3416
   KEGG R00926

14. ATP:propanoate adenylyltransferase (MNXR5887_i), EC 2.8.3.1, 6.2.1.1, 6.2.1.17
   H(+) + ATP + propionate ⇌ diphosphate(3-) + propanoyl-AMP(1-)  (intracellular)
   Genes: YPN_3416
   KEGG R01354

15. (2S,3R)-3-Hydroxybutane-1,2,3-tricarboxylate hydro-lyase (MNXR3548_i), EC 4.2.1.99
   (2S,3R)-3-hydroxybutane-1,2,3-tricarboxylate ⇌ (Z)-but-2-ene-1,2,3-tricarboxylate + H2O  (intracellular)
   Genes: YPN_0673
   KEGG R04425

16. ATP:propanoate phosphotransferase (MNXR4375_i), EC 2.7.2.1, 2.7.2.15
   ATP + propionate ⇌ propanoyl phosphate + ADP  (intracellular)
   Genes: YPN_2158
   KEGG R01353

17. Succinate:CoA ligase (ADP-forming) (MNXR4958_i), EC 6.2.1.4, 6.2.1.5
   ADP + phosphate + succinyl-CoA(5-) ⇌ CoA + succinate(2-) + ATP  (intracellular)
   Genes: YPN_2882 or YPN_2883
   KEGG R00405

18. Succinate:CoA ligase (GDP-forming) (MNXR55927_i), EC 6.2.1.4
   H(+) + CoA + succinate(2-) + GTP ⇌ GDP(2-) + phosphate + succinyl-CoA(5-)  (intracellular)
   Genes: YPN_2882 or YPN_2883
   KEGG R00432

Genes: YPN_2882, YPN_2883, YPN_1061, YPN_0198, YPN_2200, YPN_1294, YPN_2538, YPN_2179, YPN_2940, YPN_3512, YPN_3513, YPN_2159, YPN_2594, YPN_0673, YPN_3416, YPN_2158